A KEGG organism pathway
Organism: Telmatocola sphagniphila (Prokaryotes > Bacteria > Planctomycetota > Telmatocola) (part 1 of 2)
The steps and any description are KEGG's general ones. This genome's genes are matched to them by orthology.

Reaction sequence 1:
1) Pyruvate <=> (S)-2-Acetolactate. (S)-2-Acetolactate + CO2 <=> 2 Pyruvate (R00226, EC 2.2.1.6). Catalysed by acetolactate synthase I/II/III large subunit: KIH39_06795, ilvB (KIH39_13035); acetolactate synthase I/III small subunit: ilvN (KIH39_00850).
2) (S)-2-Acetolactate <=> 3-Hydroxy-3-methyl-2-oxobutanoic acid (R05071, EC 1.1.1.86). Catalysed by ketol-acid reductoisomerase: ilvC (KIH39_23335).
3) 3-Hydroxy-3-methyl-2-oxobutanoic acid <=> (R)-2,3-Dihydroxy-3-methylbutanoate. (R)-2,3-Dihydroxy-3-methylbutanoate + NADP+ <=> 3-Hydroxy-3-methyl-2-oxobutanoic acid + NADPH + H+ (R04440, EC 1.1.1.86). Catalysed by ketol-acid reductoisomerase: ilvC.
* Alternative to steps 2-3: (S)-2-Acetolactate => (R)-2,3-Dihydroxy-3-methylbutanoate. (R)-2,3-Dihydroxy-3-methylbutanoate + NADP+ <=> (S)-2-Acetolactate + NADPH + H+ (R04439, EC 1.1.1.86). Catalysed by ketol-acid reductoisomerase: ilvC.
4) (R)-2,3-Dihydroxy-3-methylbutanoate <=> 3-Methyl-2-oxobutanoic acid. (R)-2,3-Dihydroxy-3-methylbutanoate <=> 3-Methyl-2-oxobutanoic acid + H2O (R04441, EC 4.2.1.9). Catalysed by dihydroxy-acid dehydratase: ilvD (KIH39_04295).
5) 3-Methyl-2-oxobutanoic acid <=> L-Valine. L-Valine + 2-Oxoglutarate <=> 3-Methyl-2-oxobutanoic acid + L-Glutamate (R01214, EC 2.6.1.42). Catalysed by branched-chain amino acid aminotransferase: KIH39_06920, ilvE (KIH39_14490).
6) New starting compound: 2-Oxobutanoate <=> (S)-2-Aceto-2-hydroxybutanoate. Pyruvate + 2-Oxobutanoate <=> (S)-2-Aceto-2-hydroxybutanoate + CO2 (R08648, EC 2.2.1.6). Catalysed by acetolactate synthase I/II/III large subunit: KIH39_06795, ilvB; acetolactate synthase I/III small subunit: ilvN.
7) (S)-2-Aceto-2-hydroxybutanoate <=> (R)-3-Hydroxy-3-methyl-2-oxopentanoate (R05069, EC 1.1.1.86). Catalysed by ketol-acid reductoisomerase: ilvC.
8) (R)-3-Hydroxy-3-methyl-2-oxopentanoate <=> (R)-2,3-Dihydroxy-3-methylpentanoate. (R)-2,3-Dihydroxy-3-methylpentanoate + NADP+ <=> (R)-3-Hydroxy-3-methyl-2-oxopentanoate + NADPH + H+ (R05068, EC 1.1.1.86). Catalysed by ketol-acid reductoisomerase: ilvC.
9) (R)-2,3-Dihydroxy-3-methylpentanoate <=> (S)-3-Methyl-2-oxopentanoic acid. (R)-2,3-Dihydroxy-3-methylpentanoate <=> (S)-3-Methyl-2-oxopentanoic acid + H2O (R05070, EC 4.2.1.9). Catalysed by dihydroxy-acid dehydratase: ilvD.
10) (S)-3-Methyl-2-oxopentanoic acid <=> L-Isoleucine. L-Isoleucine + 2-Oxoglutarate <=> (S)-3-Methyl-2-oxopentanoic acid + L-Glutamate (R02199, EC 2.6.1.42). Catalysed by branched-chain amino acid aminotransferase: KIH39_06920, ilvE.

Reaction sequence 2:
1) L-Glutamate <=> L-Glutamyl-tRNA(Glu). tRNA(Glu) + L-Glutamate + ATP <=> L-Glutamyl-tRNA(Glu) + Diphosphate + AMP (R05578, EC 6.1.1.17, 6.1.1.24). Catalysed by glutamyl-tRNA synthetase: gltX (KIH39_15160), gluQRS (KIH39_17265).
2) L-Glutamyl-tRNA(Glu) <=> (S)-4-Amino-5-oxopentanoate. L-Glutamyl-tRNA(Glu) + NADPH + H+ <=> (S)-4-Amino-5-oxopentanoate + tRNA(Glu) + NADP+ (R04109, EC 1.2.1.70). Catalysed by glutamyl-tRNA reductase: hemA (KIH39_00500).
3) (S)-4-Amino-5-oxopentanoate <=> 5-Aminolevulinate. 5-Aminolevulinate <=> (S)-4-Amino-5-oxopentanoate (R02272, EC 5.4.3.8). Catalysed by glutamate-1-semialdehyde 2,1-aminomutase: hemL (KIH39_19450), KIH39_21015.
4) 5-Aminolevulinate <=> Porphobilinogen. 2 5-Aminolevulinate <=> Porphobilinogen + 2 H2O (R00036, EC 4.2.1.24). Catalysed by porphobilinogen synthase: hemB (KIH39_17240).
5) Porphobilinogen <=> Hydroxymethylbilane. 4 Porphobilinogen + H2O <=> Hydroxymethylbilane + 4 Ammonia (R00084, EC 2.5.1.61). Catalysed by hydroxymethylbilane synthase: hemC (KIH39_20005).
6) Hydroxymethylbilane <=> Uroporphyrinogen III. Hydroxymethylbilane <=> Uroporphyrinogen III + H2O (R03165, EC 4.2.1.75). Catalysed by uroporphyrinogen-III synthase: KIH39_01035; uroporphyrinogen III methyltransferase / synthase: cobA (KIH39_12765).
7) Uroporphyrinogen III <=> Coproporphyrinogen III. Uroporphyrinogen III <=> Coproporphyrinogen III + 4 CO2 (R03197, EC 4.1.1.37). Catalysed by uroporphyrinogen decarboxylase: KIH39_12995.
8) Coproporphyrinogen III <=> Protoporphyrinogen IX. Coproporphyrinogen III + Oxygen <=> Protoporphyrinogen IX + 2 CO2 + 2 H2O (R03220, EC 1.3.3.3). Catalysed by coproporphyrinogen III oxidase: hemF (KIH39_25160).
9) Protoporphyrinogen IX <=> Protoporphyrin. Protoporphyrinogen IX + 3 Oxygen <=> Protoporphyrin + 3 Hydrogen peroxide (R03222, EC 1.3.3.4). Catalysed by protoporphyrinogen/coproporphyrinogen III oxidase: hemG (KIH39_05530).
10) Protoporphyrin <=> Heme. Protoporphyrin + Fe2+ <=> Heme + 2 H+ (R00310, EC 4.98.1.1). Catalysed by protoporphyrin/coproporphyrin ferrochelatase: hemH (KIH39_13410).

Reaction sequence 3:
1) L-Aspartate <=> 4-Phospho-L-aspartate. ATP + L-Aspartate <=> ADP + 4-Phospho-L-aspartate (R00480, EC 2.7.2.4). Catalysed by aspartate kinase: KIH39_11820.
2) 4-Phospho-L-aspartate <=> L-Aspartate 4-semialdehyde. L-Aspartate 4-semialdehyde + Orthophosphate + NADP+ <=> 4-Phospho-L-aspartate + NADPH + H+ (R02291, EC 1.2.1.11). Catalysed by aspartate-semialdehyde dehydrogenase: KIH39_17670.
3) L-Aspartate 4-semialdehyde <=> (2S,4S)-4-Hydroxy-2,3,4,5-tetrahydrodipicolinate. L-Aspartate 4-semialdehyde + Pyruvate <=> (2S,4S)-4-Hydroxy-2,3,4,5-tetrahydrodipicolinate + H2O (R10147, EC 4.3.3.7). Catalysed by 4-hydroxy-tetrahydrodipicolinate synthase: dapA (KIH39_13390).
4) (2S,4S)-4-Hydroxy-2,3,4,5-tetrahydrodipicolinate <=> 2,3,4,5-Tetrahydrodipicolinate. 2,3,4,5-Tetrahydrodipicolinate + NAD+ + H2O <=> (2S,4S)-4-Hydroxy-2,3,4,5-tetrahydrodipicolinate + NADH + H+ (R04198, EC 1.17.1.8). Catalysed by 4-hydroxy-tetrahydrodipicolinate reductase: dapB (KIH39_06775). Alternatively: 2,3,4,5-Tetrahydrodipicolinate + NADP+ + H2O <=> (2S,4S)-4-Hydroxy-2,3,4,5-tetrahydrodipicolinate + NADPH + H+ (R04199, EC 1.17.1.8). Catalysed by 4-hydroxy-tetrahydrodipicolinate reductase: dapB.
5) 2,3,4,5-Tetrahydrodipicolinate <=> LL-2,6-Diaminoheptanedioate. LL-2,6-Diaminoheptanedioate + 2-Oxoglutarate <=> 2,3,4,5-Tetrahydrodipicolinate + L-Glutamate + H2O (R07613, EC 2.6.1.83). Catalysed by LL-diaminopimelate aminotransferase: KIH39_07050.
6) LL-2,6-Diaminoheptanedioate <=> meso-2,6-Diaminoheptanedioate (R02735, EC 5.1.1.7). Catalysed by diaminopimelate epimerase: KIH39_05345.
7) meso-2,6-Diaminoheptanedioate <=> L-Lysine. meso-2,6-Diaminoheptanedioate <=> L-Lysine + CO2 (R00451, EC 4.1.1.20). Catalysed by diaminopimelate decarboxylase: lysA (KIH39_07270).

Reaction sequence 4:
1) Phosphoenolpyruvate + D-Erythrose 4-phosphate <=> 2-Dehydro-3-deoxy-D-arabino-heptonate 7-phosphate. Phosphoenolpyruvate + D-Erythrose 4-phosphate + H2O <=> 2-Dehydro-3-deoxy-D-arabino-heptonate 7-phosphate + Orthophosphate (R01826, EC 2.5.1.54). Catalysed by 3-deoxy-7-phosphoheptulonate synthase: KIH39_02330; 3-deoxy-7-phosphoheptulonate synthase: aroF (KIH39_11115), aroF (KIH39_19460).
2) 2-Dehydro-3-deoxy-D-arabino-heptonate 7-phosphate <=> 3-Dehydroquinate. 2-Dehydro-3-deoxy-D-arabino-heptonate 7-phosphate <=> 3-Dehydroquinate + Orthophosphate (R03083, EC 4.2.3.4). Catalysed by 3-dehydroquinate synthase: aroB (KIH39_01255).
3) 3-Dehydroquinate <=> 3-Dehydroshikimate. 3-Dehydroquinate <=> 3-Dehydroshikimate + H2O (R03084, EC 4.2.1.10). Catalysed by 3-dehydroquinate dehydratase / shikimate dehydrogenase: aroE (KIH39_11040), KIH39_11385.
4) 3-Dehydroshikimate <=> Shikimate. Shikimate + NADP+ <=> 3-Dehydroshikimate + NADPH + H+ (R02413, EC 1.1.1.25). Catalysed by 3-dehydroquinate dehydratase / shikimate dehydrogenase: aroE, KIH39_11385.
5) Shikimate <=> Shikimate 3-phosphate. ATP + Shikimate <=> ADP + Shikimate 3-phosphate (R02412, EC 2.7.1.71). Catalysed by shikimate kinase: KIH39_17705.
6) Shikimate 3-phosphate <=> 5-O-(1-Carboxyvinyl)-3-phosphoshikimate. Phosphoenolpyruvate + Shikimate 3-phosphate <=> Orthophosphate + 5-O-(1-Carboxyvinyl)-3-phosphoshikimate (R03460, EC 2.5.1.19). Catalysed by 3-phosphoshikimate 1-carboxyvinyltransferase: aroA (KIH39_17660).
7) 5-O-(1-Carboxyvinyl)-3-phosphoshikimate <=> Chorismate. 5-O-(1-Carboxyvinyl)-3-phosphoshikimate <=> Chorismate + Orthophosphate (R01714, EC 4.2.3.5). Catalysed by chorismate synthase: aroC (KIH39_05640).

Reaction sequence 5:
1) D-Glucose 1-phosphate <=> ADP-glucose. ATP + D-Glucose 1-phosphate <=> Diphosphate + ADP-glucose (R00948, EC 2.7.7.27). Catalysed by glucose-1-phosphate adenylyltransferase: KIH39_05535, glgC (KIH39_24610).
2) ADP-glucose <=> Amylose. ADP-glucose + Amylose <=> ADP + Amylose (R02421, EC 2.4.1.21). Catalysed by starch synthase: glgA (KIH39_10480).
3) Amylose <=> Starch (R02110, EC 2.4.1.18). Catalysed by 1,4-alpha-glucan branching enzyme: glgB (KIH39_24235); 1,4-alpha-glucan branching enzyme: KIH39_05925.
4) Starch <=> Maltodextrin. Starch + n H2O <=> (n+1) Maltodextrin (R11261, EC 3.2.1.68). Catalysed by isoamylase: glgX (KIH39_03640), glgX (KIH39_06335), glgX (KIH39_14075).
5) Maltodextrin <=> 1-alpha-D-[(1->4)-alpha-D-Glucosyl](n-1)-alpha-D-glucopyranoside (R01824, EC 5.4.99.15). Catalysed by (1->4)-alpha-D-glucan 1-alpha-D-glucosylmutase: treY (KIH39_06330).
6) 1-alpha-D-[(1->4)-alpha-D-Glucosyl](n-1)-alpha-D-glucopyranoside <=> alpha,alpha-Trehalose. 1-alpha-D-[(1->4)-alpha-D-Glucosyl](n-1)-alpha-D-glucopyranoside + H2O <=> alpha,alpha-Trehalose + Maltodextrin (R11256, EC 3.2.1.141). Catalysed by maltooligosyltrehalose trehalohydrolase: treZ (KIH39_06340).

Reaction sequence 6:
1) Ammonia <=> L-Glutamine. ATP + L-Glutamate + Ammonia <=> ADP + Orthophosphate + L-Glutamine (R00253, EC 6.3.1.2). Catalysed by glutamine synthetase: glnA (KIH39_02860), KIH39_02885.
2) L-Glutamine <=> Carbamoyl phosphate. 2 ATP + L-Glutamine + HCO3- + H2O <=> 2 ADP + Orthophosphate + L-Glutamate + Carbamoyl phosphate (R00575, EC 6.3.5.5). Catalysed by carbamoyl-phosphate synthase large subunit: carB (KIH39_19025); carbamoyl-phosphate synthase small subunit: carA (KIH39_12025).
3) Carbamoyl phosphate <=> L-Citrulline. Carbamoyl phosphate + L-Ornithine <=> Orthophosphate + L-Citrulline (R01398, EC 2.1.3.3). Catalysed by ornithine carbamoyltransferase: argF (KIH39_12375).
4) L-Citrulline <=> N-(L-Arginino)succinate. ATP + L-Citrulline + L-Aspartate <=> AMP + Diphosphate + N-(L-Arginino)succinate (R01954, EC 6.3.4.5). Catalysed by argininosuccinate synthase: KIH39_24360.
5) N-(L-Arginino)succinate <=> L-Arginine. N-(L-Arginino)succinate <=> Fumarate + L-Arginine (R01086, EC 4.3.2.1). Catalysed by argininosuccinate lyase: argH (KIH39_07265).
6) L-Arginine <=> CO2 + Ammonia. L-Arginine + 2 H2O <=> L-Ornithine + CO2 + 2 Ammonia (R13308, EC 3.5.3.27). Catalysed by arginine dihydrolase: KIH39_00950.

Reaction sequence 7:
1) D-Glucose 1-phosphate <=> dTDP-glucose. dTTP + D-Glucose 1-phosphate <=> Diphosphate + dTDP-glucose (R02328, EC 2.7.7.24). Catalysed by glucose-1-phosphate thymidylyltransferase: KIH39_04065.
2) dTDP-glucose <=> dTDP-4-oxo-6-deoxy-D-glucose. dTDP-glucose <=> dTDP-4-oxo-6-deoxy-D-glucose + H2O (R06513, EC 4.2.1.46). Catalysed by dTDP-glucose 4,6-dehydratase: rfbB (KIH39_04070), KIH39_18725.
3) dTDP-4-oxo-6-deoxy-D-glucose <=> dTDP-4-dehydro-beta-L-rhamnose (R06514, EC 5.1.3.13). Catalysed by dTDP-4-dehydrorhamnose 3,5-epimerase: KIH39_18880.
4) dTDP-4-dehydro-beta-L-rhamnose <=> dTDP-L-rhamnose. dTDP-L-rhamnose + NADP+ <=> dTDP-4-dehydro-beta-L-rhamnose + NADPH + H+ (R02777, EC 1.1.1.133). Catalysed by dTDP-4-dehydrorhamnose reductase: rfbD (KIH39_03805).

Reaction sequence 8:
1) L-Serine <=> O-Acetyl-L-serine. L-Serine + Acetyl-CoA <=> O-Acetyl-L-serine + CoA (R00586, EC 2.3.1.30). Catalysed by serine O-acetyltransferase: KIH39_04375.
2) O-Acetyl-L-serine + Hydrogen sulfide <=> L-Cysteine. O-Acetyl-L-serine + Hydrogen sulfide <=> L-Cysteine + Acetate (R00897, EC 2.5.1.47). Catalysed by cysteine synthase: KIH39_16765, cysK (KIH39_19710).

Reaction sequence 9 (genes listed for only part of it):
1) 5-Phospho-alpha-D-ribose 1-diphosphate <=> 1-(5-Phospho-D-ribosyl)-ATP. 1-(5-Phospho-D-ribosyl)-ATP + Diphosphate <=> ATP + 5-Phospho-alpha-D-ribose 1-diphosphate (R01071, EC 2.4.2.17). Catalysed by ATP phosphoribosyltransferase: KIH39_26005.
2) 1-(5-Phospho-D-ribosyl)-ATP <=> Phosphoribosyl-AMP. Reaction R04035. No gene is listed for this step.
3) Phosphoribosyl-AMP <=> 5-(5-Phospho-D-ribosylaminoformimino)-1-(5-phosphoribosyl)-imidazole-4-carboxamide. Phosphoribosyl-AMP + H2O <=> 5-(5-Phospho-D-ribosylaminoformimino)-1-(5-phosphoribosyl)-imidazole-4-carboxamide (R04037, EC 3.5.4.19). Catalysed by phosphoribosyl-AMP cyclohydrolase: hisI (KIH39_16985).
4) 5-(5-Phospho-D-ribosylaminoformimino)-1-(5-phosphoribosyl)-imidazole-4-carboxamide <=> N-(5'-Phospho-D-1'-ribulosylformimino)-5-amino-1-(5''-phospho-D-ribosyl)-4-imidazolecarboxamide (R04640, EC 5.3.1.16). Catalysed by phosphoribosylformimino-5-aminoimidazole carboxamide ribotide isomerase: hisA (KIH39_02750), KIH39_13105.
5) N-(5'-Phospho-D-1'-ribulosylformimino)-5-amino-1-(5''-phospho-D-ribosyl)-4-imidazolecarboxamide <=> D-erythro-1-(Imidazol-4-yl)glycerol 3-phosphate. N-(5'-Phospho-D-1'-ribulosylformimino)-5-amino-1-(5''-phospho-D-ribosyl)-4-imidazolecarboxamide + L-Glutamine <=> D-erythro-1-(Imidazol-4-yl)glycerol 3-phosphate + 1-(5'-Phosphoribosyl)-5-amino-4-imidazolecarboxamide + L-Glutamate (R04558, EC 4.3.2.10). Catalysed by imidazole glycerol-phosphate synthase subunit HisF: hisF (KIH39_05405); imidazole glycerol-phosphate synthase subunit HisH: hisH (KIH39_17695).
6) D-erythro-1-(Imidazol-4-yl)glycerol 3-phosphate <=> 3-(Imidazol-4-yl)-2-oxopropyl phosphate. D-erythro-1-(Imidazol-4-yl)glycerol 3-phosphate <=> 3-(Imidazol-4-yl)-2-oxopropyl phosphate + H2O (R03457, EC 4.2.1.19). Catalysed by imidazoleglycerol-phosphate dehydratase: hisB (KIH39_12045).
7) 3-(Imidazol-4-yl)-2-oxopropyl phosphate <=> L-Histidinol phosphate. L-Histidinol phosphate + 2-Oxoglutarate <=> 3-(Imidazol-4-yl)-2-oxopropyl phosphate + L-Glutamate (R03243, EC 2.6.1.9). Catalysed by histidinol-phosphate aminotransferase: hisC (KIH39_12050).
8) L-Histidinol phosphate <=> L-Histidinol. L-Histidinol phosphate + H2O <=> L-Histidinol + Orthophosphate (R03013, EC 3.1.3.15). Catalysed by histidinol-phosphatase: hisN (KIH39_03785).
9) L-Histidinol <=> L-Histidinal. L-Histidinol + NAD+ <=> L-Histidinal + NADH + H+ (R03012, EC 1.1.1.23). Catalysed by histidinol dehydrogenase: hisD (KIH39_12055).
10) L-Histidinal <=> L-Histidine. L-Histidinal + H2O + NAD+ <=> L-Histidine + NADH + H+ (R01163, EC 1.1.1.23). Catalysed by histidinol dehydrogenase: hisD.

Reaction sequence 10 (genes listed for only part of it):
1) GTP <=> 2,5-Diamino-6-(5-phospho-D-ribosylamino)pyrimidin-4(3H)-one. GTP + 4 H2O <=> Formate + 2,5-Diamino-6-(5-phospho-D-ribosylamino)pyrimidin-4(3H)-one + 2 Orthophosphate (R00425, EC 3.5.4.25). Catalysed by 3,4-dihydroxy 2-butanone 4-phosphate synthase / GTP cyclohydrolase II: ribA (KIH39_12305).
2) 2,5-Diamino-6-(5-phospho-D-ribosylamino)pyrimidin-4(3H)-one <=> 5-Amino-6-(5'-phosphoribosylamino)uracil. 2,5-Diamino-6-(5-phospho-D-ribosylamino)pyrimidin-4(3H)-one + H2O <=> 5-Amino-6-(5'-phosphoribosylamino)uracil + Ammonia (R03459, EC 3.5.4.26). Catalysed by diaminohydroxyphosphoribosylaminopyrimidine deaminase / 5-amino-6-(5-phosphoribosylamino)uracil reductase: ribD (KIH39_13575).
3) 5-Amino-6-(5'-phosphoribosylamino)uracil <=> 5-Amino-6-(5'-phospho-D-ribitylamino)uracil. 5-Amino-6-(5'-phospho-D-ribitylamino)uracil + NADP+ <=> 5-Amino-6-(5'-phosphoribosylamino)uracil + NADPH + H+ (R03458, EC 1.1.1.193). Catalysed by diaminohydroxyphosphoribosylaminopyrimidine deaminase / 5-amino-6-(5-phosphoribosylamino)uracil reductase: ribD.
4) 5-Amino-6-(5'-phospho-D-ribitylamino)uracil <=> 5-Amino-6-(1-D-ribitylamino)uracil. Reaction R07280. No gene is listed for this step.
5) New starting compound: D-Ribulose 5-phosphate <=> L-3,4-Dihydroxybutan-2-one 4-phosphate. D-Ribulose 5-phosphate <=> L-3,4-Dihydroxybutan-2-one 4-phosphate + Formate (R07281, EC 4.1.99.12). Catalysed by 3,4-dihydroxy 2-butanone 4-phosphate synthase / GTP cyclohydrolase II: ribA.
6) 5-Amino-6-(1-D-ribitylamino)uracil + L-3,4-Dihydroxybutan-2-one 4-phosphate <=> 6,7-Dimethyl-8-(D-ribityl)lumazine. 5-Amino-6-(1-D-ribitylamino)uracil + L-3,4-Dihydroxybutan-2-one 4-phosphate <=> 6,7-Dimethyl-8-(D-ribityl)lumazine + 2 H2O + Orthophosphate (R04457, EC 2.5.1.78). Catalysed by 6,7-dimethyl-8-ribityllumazine synthase: ribH (KIH39_25470).
7) 6,7-Dimethyl-8-(D-ribityl)lumazine <=> Riboflavin. 2 6,7-Dimethyl-8-(D-ribityl)lumazine <=> Riboflavin + 5-Amino-6-(1-D-ribitylamino)uracil (R00066, EC 2.5.1.9). Catalysed by riboflavin synthase: KIH39_00585.
8) Riboflavin <=> FMN. ATP + Riboflavin <=> ADP + FMN (R00549, EC 2.7.1.26). Catalysed by riboflavin kinase / FMN adenylyltransferase: KIH39_13160.
9) FMN <=> FAD. ATP + FMN <=> Diphosphate + FAD (R00161, EC 2.7.7.2). Catalysed by riboflavin kinase / FMN adenylyltransferase: KIH39_13160.

Reaction sequence 11 (genes listed for only part of it):
1) D-Glyceraldehyde 3-phosphate + Pyruvate <=> 1-Deoxy-D-xylulose 5-phosphate. Pyruvate + D-Glyceraldehyde 3-phosphate <=> 1-Deoxy-D-xylulose 5-phosphate + CO2 (R05636, EC 2.2.1.7). Catalysed by 1-deoxy-D-xylulose-5-phosphate synthase: dxs (KIH39_05215).
2) 1-Deoxy-D-xylulose 5-phosphate <=> 2-C-Methyl-D-erythritol 4-phosphate. 2-C-Methyl-D-erythritol 4-phosphate + NADP+ <=> 1-Deoxy-D-xylulose 5-phosphate + NADPH + H+ (R05688, EC 1.1.1.267). Catalysed by 1-deoxy-D-xylulose-5-phosphate reductoisomerase: dxr (KIH39_02525).
3) 2-C-Methyl-D-erythritol 4-phosphate <=> 4-(Cytidine 5'-diphospho)-2-C-methyl-D-erythritol. 2-C-Methyl-D-erythritol 4-phosphate + CTP <=> 4-(Cytidine 5'-diphospho)-2-C-methyl-D-erythritol + Diphosphate (R05633, EC 2.7.7.60). Catalysed by 2-C-methyl-D-erythritol 4-phosphate cytidylyltransferase: ispD (KIH39_05080).
4) 4-(Cytidine 5'-diphospho)-2-C-methyl-D-erythritol <=> 2-Phospho-4-(cytidine 5'-diphospho)-2-C-methyl-D-erythritol. 4-(Cytidine 5'-diphospho)-2-C-methyl-D-erythritol + ATP <=> 2-Phospho-4-(cytidine 5'-diphospho)-2-C-methyl-D-erythritol + ADP (R05634, EC 2.7.1.148). Catalysed by 4-diphosphocytidyl-2-C-methyl-D-erythritol kinase: ispE (KIH39_01390).
5) 2-Phospho-4-(cytidine 5'-diphospho)-2-C-methyl-D-erythritol <=> 2-C-Methyl-D-erythritol 2,4-cyclodiphosphate. 2-Phospho-4-(cytidine 5'-diphospho)-2-C-methyl-D-erythritol <=> 2-C-Methyl-D-erythritol 2,4-cyclodiphosphate + CMP (R05637, EC 4.6.1.12). Catalysed by 2-C-methyl-D-erythritol 2,4-cyclodiphosphate synthase: ispF (KIH39_21555).
6) 2-C-Methyl-D-erythritol 2,4-cyclodiphosphate <=> 1-Hydroxy-2-methyl-2-butenyl 4-diphosphate. 2-C-Methyl-D-erythritol 2,4-cyclodiphosphate + 2 Reduced ferredoxin <=> 1-Hydroxy-2-methyl-2-butenyl 4-diphosphate + H2O + 2 Oxidized ferredoxin (R08689, EC 1.17.7.1). Catalysed by (E)-4-hydroxy-3-methylbut-2-enyl-diphosphate synthase: ispG (KIH39_02850). Alternatively: 1-Hydroxy-2-methyl-2-butenyl 4-diphosphate + H2O + Oxidized flavodoxin <=> 2-C-Methyl-D-erythritol 2,4-cyclodiphosphate + Reduced flavodoxin (R10859, EC 1.17.7.3). Catalysed by (E)-4-hydroxy-3-methylbut-2-enyl-diphosphate synthase: ispG.
7) 1-Hydroxy-2-methyl-2-butenyl 4-diphosphate <=> Isopentenyl diphosphate. 1-Hydroxy-2-methyl-2-butenyl 4-diphosphate + 2 Reduced ferredoxin + 2 H+ <=> Isopentenyl diphosphate + 2 Oxidized ferredoxin + H2O (R05884, EC 1.17.7.4). Catalysed by 4-hydroxy-3-methylbut-2-en-1-yl diphosphate reductase: ispH (KIH39_12395).
8) Isopentenyl diphosphate <=> Dimethylallyl diphosphate. Reaction R01123. No gene is listed for this step.

Reaction sequence 12 (genes listed for only part of it):
1) L-Glutamyl-tRNA(Glu) <=> (S)-4-Amino-5-oxopentanoate. Reaction R04109 (hemA), as in step 2 of reaction sequence 2.
2) (S)-4-Amino-5-oxopentanoate <=> 5-Aminolevulinate. Reaction R02272 (hemL, KIH39_21015), as in step 3 of reaction sequence 2.
3) 5-Aminolevulinate <=> Porphobilinogen. Reaction R00036 (hemB), as in step 4 of reaction sequence 2.
4) Porphobilinogen <=> Hydroxymethylbilane. Reaction R00084 (hemC), as in step 5 of reaction sequence 2.
5) Hydroxymethylbilane <=> Uroporphyrinogen III. Reaction R03165 (KIH39_01035, cobA), as in step 6 of reaction sequence 2.
6) Uroporphyrinogen III <=> Precorrin 2. 2 S-Adenosyl-L-methionine + Uroporphyrinogen III <=> 2 S-Adenosyl-L-homocysteine + Precorrin 2 (R03194, EC 2.1.1.107). Catalysed by uroporphyrinogen III methyltransferase / synthase: cobA.
7) Precorrin 2 <=> Sirohydrochlorin. Reaction R03947. No gene is listed for this step.
8) Sirohydrochlorin <=> Siroheme. Siroheme + 2 H+ <=> Fe2+ + Sirohydrochlorin (R02864, EC 4.99.1.4). Catalysed by sirohydrochlorin ferrochelatase: KIH39_16530.

Reaction sequence 13:
1) Chorismate <=> Anthranilate. Chorismate + Ammonia <=> Anthranilate + Pyruvate + H2O (R00985, EC 4.1.3.27). Catalysed by anthranilate synthase component I: trpE (KIH39_13400). Alternatively: Chorismate + L-Glutamine <=> Anthranilate + Pyruvate + L-Glutamate (R00986, EC 4.1.3.27). Catalysed by anthranilate synthase component I: trpE.
2) Anthranilate <=> N-(5-Phospho-D-ribosyl)anthranilate. N-(5-Phospho-D-ribosyl)anthranilate + Diphosphate <=> Anthranilate + 5-Phospho-alpha-D-ribose 1-diphosphate (R01073, EC 2.4.2.18). Catalysed by anthranilate phosphoribosyltransferase: trpD (KIH39_03505).
3) N-(5-Phospho-D-ribosyl)anthranilate <=> 1-(2-Carboxyphenylamino)-1-deoxy-D-ribulose 5-phosphate (R03509, EC 5.3.1.24). Catalysed by phosphoribosylanthranilate isomerase: KIH39_00580.
4) 1-(2-Carboxyphenylamino)-1-deoxy-D-ribulose 5-phosphate <=> Indoleglycerol phosphate. 1-(2-Carboxyphenylamino)-1-deoxy-D-ribulose 5-phosphate <=> Indoleglycerol phosphate + CO2 + H2O (R03508, EC 4.1.1.48). Catalysed by indole-3-glycerol phosphate synthase: trpC (KIH39_05360).
5) Indoleglycerol phosphate <=> L-Tryptophan. L-Serine + Indoleglycerol phosphate <=> L-Tryptophan + D-Glyceraldehyde 3-phosphate + H2O (R02722, EC 4.2.1.20). Catalysed by tryptophan synthase alpha chain: KIH39_05515; tryptophan synthase beta chain: trpB (KIH39_05520).

Reaction sequence 14 (genes listed for only part of it):
1) L-Aspartate <=> 4-Phospho-L-aspartate. Reaction R00480 (KIH39_11820), as in step 1 of reaction sequence 3.
2) 4-Phospho-L-aspartate <=> L-Aspartate 4-semialdehyde. Reaction R02291 (KIH39_17670), as in step 2 of reaction sequence 3.
3) L-Aspartate 4-semialdehyde <=> L-Homoserine. L-Homoserine + NAD+ <=> L-Aspartate 4-semialdehyde + NADH + H+ (R01773, EC 1.1.1.3). Catalysed by homoserine dehydrogenase: KIH39_19865. Alternatively: L-Homoserine + NADP+ <=> L-Aspartate 4-semialdehyde + NADPH + H+ (R01775, EC 1.1.1.3). Catalysed by homoserine dehydrogenase: KIH39_19865.
4) L-Homoserine <=> O-Phospho-L-homoserine. Reaction R01771. No gene is listed for this step.
5) O-Phospho-L-homoserine <=> L-Threonine. O-Phospho-L-homoserine + H2O <=> L-Threonine + Orthophosphate (R01466, EC 4.2.3.1). Catalysed by threonine synthase: thrC (KIH39_06770), KIH39_21785, KIH39_25600.

Reaction sequence 15 (genes listed for only part of it):
1) Acetyl-CoA + Oxaloacetate <=> Citrate. Citrate + CoA <=> Acetyl-CoA + H2O + Oxaloacetate (R00351, EC 2.3.3.1, 2.3.3.5). Catalysed by citrate synthase: KIH39_24760; 2-methylcitrate synthase: KIH39_24760, KIH39_14745.
2) Citrate <=> cis-Aconitate. Citrate <=> cis-Aconitate + H2O (R01325, EC 4.2.1.3). Catalysed by aconitate hydratase: acnA (KIH39_03605).
3) cis-Aconitate <=> Isocitrate. Isocitrate <=> cis-Aconitate + H2O (R01900, EC 4.2.1.3). Catalysed by aconitate hydratase: acnA.
4) Isocitrate <=> Glyoxylate. Reaction R00479. No gene is listed for this step.
5) Acetyl-CoA + Glyoxylate => (S)-Malate. Reaction R00472 or R00473 then R10612. No gene is listed for this step.
6) (S)-Malate <=> Oxaloacetate. (S)-Malate + NAD+ <=> Oxaloacetate + NADH + H+ (R00342, EC 1.1.1.37). Catalysed by malate dehydrogenase: KIH39_00690.

Reaction sequence 16 (genes listed for only part of it):
1) L-Valine <=> 3-Methyl-2-oxobutanoic acid. Reaction R01214 (KIH39_06920, ilvE), as in step 5 of reaction sequence 1.
2) 3-Methyl-2-oxobutanoic acid <=> 2-Dehydropantoate. 5,10-Methylenetetrahydrofolate + 3-Methyl-2-oxobutanoic acid + H2O <=> Tetrahydrofolate + 2-Dehydropantoate (R01226, EC 2.1.2.11). Catalysed by 3-methyl-2-oxobutanoate hydroxymethyltransferase: panB (KIH39_16855).
3) 2-Dehydropantoate <=> (R)-Pantoate. Reaction R02472. No gene is listed for this step.
4) New starting compound: L-Aspartate <=> beta-Alanine. L-Aspartate <=> beta-Alanine + CO2 (R00489, EC 4.1.1.11). Catalysed by aspartate 1-decarboxylase: KIH39_23935; tyrosine decarboxylase / aspartate 1-decarboxylase: KIH39_04315.
5) (R)-Pantoate + beta-Alanine <=> Pantothenate. ATP + (R)-Pantoate + beta-Alanine <=> AMP + Diphosphate + Pantothenate (R02473, EC 6.3.2.1). Catalysed by pantoate--beta-alanine ligase: panC (KIH39_02805).

Reaction sequence 17:
1) Dimethylallyl diphosphate + Isopentenyl diphosphate <=> Geranyl diphosphate. Dimethylallyl diphosphate + Isopentenyl diphosphate <=> Diphosphate + Geranyl diphosphate (R01658, EC 2.5.1.1). Catalysed by geranylgeranyl diphosphate synthase, type II: KIH39_05210.
2) Geranyl diphosphate + Isopentenyl diphosphate <=> trans,trans-Farnesyl diphosphate. Geranyl diphosphate + Isopentenyl diphosphate <=> Diphosphate + trans,trans-Farnesyl diphosphate (R02003, EC 2.5.1.10). Catalysed by geranylgeranyl diphosphate synthase, type II: KIH39_05210.
3) trans,trans-Farnesyl diphosphate + Isopentenyl diphosphate <=> Geranylgeranyl diphosphate. trans,trans-Farnesyl diphosphate + Isopentenyl diphosphate <=> Diphosphate + Geranylgeranyl diphosphate (R02061, EC 2.5.1.29). Catalysed by geranylgeranyl diphosphate synthase, type II: KIH39_05210.

Reaction sequence 18 (genes listed for only part of it):
1) 3-Methyl-2-oxobutanoic acid + Acetyl-CoA <=> alpha-Isopropylmalate. alpha-Isopropylmalate + CoA <=> Acetyl-CoA + 3-Methyl-2-oxobutanoic acid + H2O (R01213, EC 2.3.3.13). Catalysed by 2-isopropylmalate synthase: KIH39_03235, cimA (KIH39_10590).
2) alpha-Isopropylmalate <=> (2R,3S)-3-Isopropylmalate. alpha-Isopropylmalate <=> 2-Isopropylmaleate + H2O (R03968, EC 4.2.1.33). Catalysed by 3-isopropylmalate/(R)-2-methylmalate dehydratase large subunit: KIH39_04765; 3-isopropylmalate/(R)-2-methylmalate dehydratase small subunit: KIH39_20245. Then: (2R,3S)-3-Isopropylmalate <=> 2-Isopropylmaleate + H2O (R04001, EC 4.2.1.33). Catalysed by 3-isopropylmalate/(R)-2-methylmalate dehydratase large subunit: KIH39_04765; 3-isopropylmalate/(R)-2-methylmalate dehydratase small subunit: KIH39_20245.
3) (2R,3S)-3-Isopropylmalate => 4-Methyl-2-oxopentanoate. Reaction R04426 then R01652. No gene is listed for this step.

Further reactions:
* 7,9,12-Octaketide intermediate 3 <=> Octaketide bicyclic intermediate. 7,9,12-Octaketide intermediate 3 <=> Octaketide bicyclic intermediate + H2O (R09305, EC 4.-.-.-). Catalysed by cyclase: KIH39_25435.
* 15-cis-Phytoene <=> all-trans-Phytofluene. 15-cis-Phytoene + Acceptor <=> all-trans-Phytofluene + Reduced acceptor (R09692, EC 1.3.99.28, 1.3.99.29, 1.3.99.31). Catalysed by phytoene desaturase: crtI (KIH39_01655).
* all-trans-Phytofluene <=> all-trans-zeta-Carotene. all-trans-Phytofluene + Acceptor <=> all-trans-zeta-Carotene + Reduced acceptor (R04787, EC 1.3.99.28, 1.3.99.29, 1.3.99.31). Catalysed by phytoene desaturase: crtI.
* all-trans-zeta-Carotene <=> all-trans-Neurosporene. all-trans-zeta-Carotene + Reduced acceptor + Oxygen <=> all-trans-Neurosporene + 2 H2O + Acceptor (R04798, EC 1.3.99.26, 1.3.99.28, 1.3.99.31). Catalysed by phytoene desaturase: crtI.
* all-trans-Neurosporene <=> Lycopene. all-trans-Neurosporene + Reduced acceptor + Oxygen <=> Lycopene + Acceptor + 2 H2O (R04800, EC 1.3.99.26, 1.3.99.31). Catalysed by phytoene desaturase: crtI.
* Acetyl-CoA <=> Acetoacetyl-CoA. 2 Acetyl-CoA <=> CoA + Acetoacetyl-CoA (R00238, EC 2.3.1.9). Catalysed by acetyl-CoA C-acetyltransferase: KIH39_03600.
* trans-Anhydromevalonate 5-phosphate <=> Isopentenyl phosphate. trans-Anhydromevalonate 5-phosphate <=> Isopentenyl phosphate + CO2 (R12895, EC 4.1.1.126). Catalysed by flavin prenyltransferase: KIH39_02435.
* 2-Phosphoglycolate <=> Glycolate. 2-Phosphoglycolate + H2O <=> Glycolate + Orthophosphate (R01334, EC 3.1.3.18). Catalysed by phosphoglycolate phosphatase: KIH39_01155, KIH39_10730, KIH39_24685.
* Glycolate + Oxygen <=> Glyoxylate + Hydrogen peroxide (R00475, EC 1.1.3.15). Catalysed by glycolate dehydrogenase FAD-linked subunit: KIH39_06010; glycolate dehydrogenase FAD-binding subunit: KIH39_06015; glycolate dehydrogenase iron-sulfur subunit: KIH39_06020.
* Glyoxylate + L-Glutamate <=> 2-Oxoglutarate + Glycine. Glycine + 2-Oxoglutarate <=> Glyoxylate + L-Glutamate (R00372, EC 2.6.1.44, 2.6.1.-). Catalysed by alanine-glyoxylate transaminase / (R)-3-amino-2-methylpropionate-pyruvate transaminase: KIH39_06075; alanine-glyoxylate transaminase / serine-glyoxylate transaminase / serine-pyruvate transaminase: KIH39_16300; 2-aminoadipate transaminase: KIH39_10870.
* Glycine <=> L-Serine. 5,10-Methylenetetrahydrofolate + Glycine + H2O <=> Tetrahydrofolate + L-Serine (R00945, EC 2.1.2.1). Catalysed by glycine hydroxymethyltransferase: KIH39_04120.
* L-Serine + Glyoxylate <=> Hydroxypyruvate + Glycine (R00588, EC 2.6.1.45). Catalysed by alanine-glyoxylate transaminase / serine-glyoxylate transaminase / serine-pyruvate transaminase: KIH39_16300.
* Hydroxypyruvate <=> D-Glycerate. D-Glycerate + NAD+ <=> Hydroxypyruvate + NADH + H+ (R01388, EC 1.1.1.26). Catalysed by glyoxylate reductase: KIH39_11255.
* Glycine <=> Ammonia. Glycine + Tetrahydrofolate + NAD+ <=> 5,10-Methylenetetrahydrofolate + Ammonia + CO2 + NADH + H+ (R01221, EC 1.4.1.27). Catalysed by glycine cleavage system P protein (glycine dehydrogenase) subunit 1: gcvPA (KIH39_14865); glycine cleavage system P protein (glycine dehydrogenase) subunit 2: gcvPB (KIH39_14875); dihydrolipoyl dehydrogenase: lpdA (KIH39_12255), lpdA (KIH39_24645); glycine cleavage system T protein (aminomethyltransferase): gcvT (KIH39_14855); glycine cleavage system H protein: KIH39_14615, gcvH (KIH39_14860).
* Demethylmenaquinol <=> Menaquinol. Demethylmenaquinol + S-Adenosyl-L-methionine <=> Menaquinol + S-Adenosyl-L-homocysteine (R09736, EC 2.1.1.163). Catalysed by demethylmenaquinone methyltransferase / 2-methoxy-6-polyprenyl-1,4-benzoquinol methylase: ubiE (KIH39_02125).
* 4-Hydroxybenzoate + all-trans-Polyprenyl diphosphate <=> 4-Hydroxy-3-polyprenylbenzoate. all-trans-Polyprenyl diphosphate + 4-Hydroxybenzoate <=> 4-Hydroxy-3-polyprenylbenzoate + Diphosphate (R05000, EC 2.5.1.39). Catalysed by 4-hydroxybenzoate polyprenyltransferase: ubiA (KIH39_20090).
* 4-Hydroxy-3-polyprenylbenzoate <=> 2-Polyprenylphenol. 2-Polyprenylphenol + CO2 <=> 4-Hydroxy-3-polyprenylbenzoate (R04985, EC 4.1.1.98). Catalysed by 4-hydroxy-3-polyprenylbenzoate decarboxylase: KIH39_26070; flavin prenyltransferase: KIH39_02435.
* 2-Methoxy-6-all-trans-polyprenyl-1,4-benzoquinol <=> 5-Methoxy-2-methyl-3-(all-trans-polyprenyl)benzene-1,4-diol. S-Adenosyl-L-methionine + 2-Methoxy-6-all-trans-polyprenyl-1,4-benzoquinol <=> S-Adenosyl-L-homocysteine + 5-Methoxy-2-methyl-3-(all-trans-polyprenyl)benzene-1,4-diol (R09737, EC 2.1.1.201). Catalysed by demethylmenaquinone methyltransferase / 2-methoxy-6-polyprenyl-1,4-benzoquinol methylase: ubiE.
* 3,4-Dihydroxy-L-phenylalanine <=> 4,5-seco-Dopa. 3,4-Dihydroxy-L-phenylalanine + Oxygen <=> 4,5-seco-Dopa (R08836, EC 1.13.11.-). Catalysed by 4,5-DOPA dioxygenase extradiol: ygiD (KIH39_23605).
* D-Fructose 6-phosphate <=> D-Mannose 6-phosphate. D-Mannose 6-phosphate <=> D-Fructose 6-phosphate (R00772, EC 5.3.1.8). Catalysed by mannose-6-phosphate isomerase: KIH39_13860.
* D-Mannose 6-phosphate <=> D-Mannose 1-phosphate (R01818, EC 5.4.2.8). Catalysed by phosphomannomutase: glmM (KIH39_24390).
* D-Mannose 1-phosphate <=> GDP-mannose. GTP + D-Mannose 1-phosphate <=> Diphosphate + GDP-mannose (R00885, EC 2.7.7.13). Catalysed by mannose-1-phosphate guanylyltransferase: KIH39_26210.
* GDP-mannose <=> GDP-L-galactose (R00889, EC 5.1.3.18). Catalysed by GDP-D-mannose 3', 5'-epimerase: KIH39_07675.
* Isopenicillin N <=> Penicillin N (R04147, EC 5.1.1.17). Catalysed by isopenicillin-N epimerase: KIH39_02625.
* Anthraniloyl-CoA <=> 2-Methylquinolin-4-ol. Anthraniloyl-CoA + 2 Malonyl-CoA <=> 2-Methylquinolin-4-ol + 3 CO2 + 3 CoA (R12049, EC 2.3.1.-). Catalysed by acyl carrier protein: KIH39_05040, KIH39_12465, KIH39_20840.
* Indoleglycerol phosphate <=> Indole. Indoleglycerol phosphate <=> Indole + D-Glyceraldehyde 3-phosphate (R02340, EC 4.2.1.20). Catalysed by tryptophan synthase alpha chain: KIH39_05515; tryptophan synthase beta chain: trpB.
* L-Methionine <=> S-Adenosyl-L-methionine. Orthophosphate + Diphosphate + S-Adenosyl-L-methionine <=> ATP + L-Methionine + H2O (R00177, EC 2.5.1.6). Catalysed by S-adenosylmethionine synthetase: metK (KIH39_25865).
* L-Tryptophan <=> Tryptamine. L-Tryptophan <=> Tryptamine + CO2 (R00685, EC 4.1.1.105, 4.1.1.28). Catalysed by aromatic-L-amino-acid/L-tryptophan decarboxylase: KIH39_17370.
* Chorismate <=> Prephenate (R01715, EC 5.4.99.5). Catalysed by chorismate mutase / prephenate dehydratase: pheA (KIH39_11110).
* Prephenate <=> Phenylpyruvate. Prephenate <=> Phenylpyruvate + H2O + CO2 (R01373, EC 4.2.1.51). Catalysed by chorismate mutase / prephenate dehydratase: pheA.
* Phenylpyruvate <=> L-Phenylalanine. L-Phenylalanine + 2-Oxoglutarate <=> Phenylpyruvate + L-Glutamate (R00694, EC 2.6.1.1, 2.6.1.9). Catalysed by aspartate aminotransferase: KIH39_03260, KIH39_03925, KIH39_04345; histidinol-phosphate aminotransferase: hisC.
* L-Arogenate <=> L-Phenylalanine. L-Arogenate <=> L-Phenylalanine + H2O + CO2 (R00691, EC 4.2.1.51). Catalysed by chorismate mutase / prephenate dehydratase: pheA.
* trans,trans-Farnesyl diphosphate <=> di-trans,poly-cis-Undecaprenyl diphosphate. trans,trans-Farnesyl diphosphate + 8 Isopentenyl diphosphate <=> di-trans,poly-cis-Undecaprenyl diphosphate + 8 Diphosphate (R06447, EC 2.5.1.31). Catalysed by undecaprenyl diphosphate synthase: KIH39_05830.
* trans,trans-Farnesyl diphosphate <=> all-trans-Octaprenyl diphosphate. trans,trans-Farnesyl diphosphate + 5 Isopentenyl diphosphate <=> all-trans-Octaprenyl diphosphate + 5 Diphosphate (R09248, EC 2.5.1.90). Catalysed by octaprenyl-diphosphate synthase: KIH39_05860.
* S-Farnesyl protein <=> Protein C-terminal S-farnesyl-L-cysteine. S-Farnesyl protein + H2O <=> Protein C-terminal S-farnesyl-L-cysteine + Peptide (R09845, EC 3.4.24.84). Catalysed by STE24 endopeptidase: KIH39_14380.
* Acyl-carrier protein + Malonyl-CoA <=> Malonyl-[acyl-carrier protein]. Malonyl-CoA + Acyl-carrier protein <=> CoA + Malonyl-[acyl-carrier protein] (R01626, EC 2.3.1.39). Catalysed by [acyl-carrier-protein] S-malonyltransferase: fabD (KIH39_05045).

This pathway is Biosynthesis of secondary metabolites - Telmatocola sphagniphila.
KEGG pathway tsph01110
Class: Pathway map
